One subsystem of AGORA2 Mycoplasma pneumoniae PO1, a genome-scale metabolic model of Mycoplasma pneumoniae PO1, version 2.01: 6 reactions and 6 genes.
Reactions are grouped by the subsystem they have in other AGORA2 strains.

- dCTP + 2 H2O → dUMP + Ammonium + Diphosphate in the cytoplasm. dCTP aminohydrolase (dUMP-forming), encoded by cdd or C680_RS00365.
- Deoxycytidine + H2O + H+ → Deoxyuridine + Ammonium in the cytoplasm. Deoxycytidine Deaminase (EC 3.5.4.5), encoded by C680_RS00365 or cdd or EXC43_RS03810 or C680_RS00090.
- phosphate + Thymidine ⇌ 2-Deoxy-D-ribose 1-phosphate + Thymine in the cytoplasm. Thymidine Phosphorylase (EC 2.4.2.2, 2.4.2.4), encoded by EXC43_RS03550.
- Cytidine + H2O + H+ → Ammonium + Uridine in the cytoplasm. Cytidine Deaminase (EC 3.5.4.5), encoded by C680_RS00365 or cdd or C680_RS00090 or EXC43_RS03810.
- phosphate + Uridine ⇌ alpha-D-Ribose 1-phosphate + uracil in the cytoplasm. Pyrimidine-Nucleoside Phosphorylase (Uracil) (EC 2.4.2.2, 2.4.2.3), encoded by C680_RS00360.
- cytosine + alpha-D-Ribose 1-phosphate → Cytidine + phosphate in the cytoplasm. pyrimidine-nucleoside phosphorylase (cytosine) (EC 2.4.2.2), encoded by C680_RS00360.

Genes: C680_RS00365, cdd, C680_RS00090, EXC43_RS03810, C680_RS00360, EXC43_RS03550

Subsystem: Pyrimidine catabolism